Citrate cycle (TCA cycle) in Sphingomonas phyllosphaerae
Subsystem of Sphingomonas_phyllosphaerae_5_2_SEED_model (roschlec/phdproject), a genome-scale metabolic model of Sphingomonas phyllosphaerae. It holds 11 reactions and 11 genes.
The model file names no subsystems; reactions are grouped by the subsystem or pathway that their identifiers have in BiGG, VMH, KEGG or MetaCyc, so a group may be only a fragment of its pathway.

1. (S)-malate:NAD+ oxidoreductase (rxn00248_c0), EC 1.1.1.299, 1.1.1.37
   NAD + L-Malate <-> NADH + Oxaloacetate + H+  (cytosol_0)
   Genes: fig|6666666.260994.peg.1024 or fig|6666666.260994.peg.1024

2. acetyl CoA oxaloacetate C acetyltransferase thioester hydrolysing (rxn00256_c0), EC 2.3.3.1, 2.3.3.16, 2.3.3.3
   H2O + Acetyl-CoA + Oxaloacetate -> CoA + H+ + Citrate  (cytosol_0)
   Genes: fig|6666666.260994.peg.2716 or fig|6666666.260994.peg.2641

3. citrate hydro lyase cis aconitate forming (rxn00974_c0), EC 4.2.1.3, 4.2.1.4
   Citrate <-> H2O + cis-Aconitate  (cytosol_0)
   Genes: fig|6666666.260994.peg.482 and unknown gene

4. isocitrate hydro lyase cis aconitate forming (rxn01388_c0), EC 4.2.1.3
   Isocitrate <-> H2O + cis-Aconitate  (cytosol_0)
   Genes: unknown gene and fig|6666666.260994.peg.482

5. Succinate:CoA ligase (ADP-forming) (rxn00285_c0), EC 6.2.1.5
   ATP + CoA + Succinate <-> ADP + Phosphate + Succinyl-CoA  (cytosol_0)
   Genes: fig|6666666.260994.peg.1022 and fig|6666666.260994.peg.106

6. succinyl-CoA:enzyme N6-(dihydrolipoyl)lysine S-succinyltransferase (rxn01872_c0), EC 2.3.1.61
   Succinyl-CoA + Dihydrolipoamide <-> CoA + S-Succinyldihydrolipoamide  (cytosol_0)
   Genes: fig|6666666.260994.peg.1020

7. 3-Carboxy-1-hydroxypropyl-ThPP:lipoamde (rxn02376_c0), EC 1.2.4.2
   Lipoamide + 3-Carboxy-1-hydroxypropyl-ThPP <-> TPP + S-Succinyldihydrolipoamide  (cytosol_0)
   Genes: fig|6666666.260994.peg.1021

8. 2-Oxoglutarate:Thiamin diphosphate 2-oxidoreductase(decarboxylating (rxn00441_c0), EC 1.2.4.2
   2-Oxoglutarate + TPP + H+ -> CO2 + 3-Carboxy-1-hydroxypropyl-ThPP  (cytosol_0)
   Genes: fig|6666666.260994.peg.1021

9. S malate hydro lyase fumarate forming (rxn00799_c0), EC 4.2.1.2
   L-Malate <-> H2O + Fumarate  (cytosol_0)
   Genes: fig|6666666.260994.peg.1328 or fig|6666666.260994.peg.1180

10. Isocitrate:NADP+ oxidoreductase (decarboxylating) (rxn01387_c0), EC 1.1.1.42
   NADP + Isocitrate <-> NADPH + H+ + Oxalosuccinate  (cytosol_0)
   Genes: fig|6666666.260994.peg.1815

11. oxalosuccinate carboxy lyase 2 oxoglutarate forming (rxn00199_c0), EC 1.1.1.42, 4.1.1.-
   H+ + Oxalosuccinate -> CO2 + 2-Oxoglutarate  (cytosol_0)
   Genes: fig|6666666.260994.peg.1815